One subsystem of YL45 (AGStecher/OMM12-Resource), a genome-scale metabolic model of Turicimonas muris: 4 reactions and 1 gene.

1. Ethanol:NADP+ oxidoreductase, EC 1.1.1.2
   NADP + Ethanol ⇌ H+ + NADPH + Acetaldehyde  (cytosol)
   Genes: QQQ97131_1

2. Glycerol:NADP+ oxidoreductase, EC 1.1.1.2
   NADP + Glycerol ⇌ H+ + NADPH + D-Glyceraldehyde  (cytosol)
   Genes: QQQ97131_1

3. indole-3-ethanol:NADP+ oxidoreductase, EC 1.1.1.2
   NADP + Tryptophol ⇌ H+ + NADPH + Indoleacetaldehyde  (cytosol)
   Genes: QQQ97131_1

4. 6-Hydroxyhexanoate:NADP+ oxidoreductase, EC 1.1.1.2
   NADP + 6-Hydroxyhexanoate ⇌ H+ + NADPH + 6-Oxohexanoate  (cytosol)
   Genes: QQQ97131_1

Subsystem: pyruvate fermentation to butanol I